A KEGG organism pathway
Organism: Streptomyces cyanogenus (Prokaryotes > Bacteria > Actinomycetota > Streptomyces) (part 3 of 9)
Derived from the reference map by orthology, which does not show that the pathway is active here.

Reaction sequence 31 (genes listed for only part of it):
6. From the product of step 2: N-Hydroxycadaverine <=> N-Hydroxy-N-acetylcadaverine. N-Hydroxycadaverine + Acetyl-CoA <=> N-Hydroxy-N-acetylcadaverine + CoA (R13600). Catalysed by hydroxycadaverine acyltransferase: iucB1.
7. N-Hydroxy-N-acetylcadaverine + N1-Hydroxy-N1-succinylcadaverine <=> Deferoxamine. Reaction R13603. No gene is listed for this step.

Reaction sequence 32:
1. D-Fructose 6-phosphate <=> D-Mannose 6-phosphate. D-Mannose 6-phosphate <=> D-Fructose 6-phosphate (R00772, EC 5.3.1.8). Catalysed by mannose-6-phosphate isomerase: manA (S1361_16285).
2. D-Mannose 6-phosphate <=> D-Mannose 1-phosphate (R01818, EC 5.4.2.8). Catalysed by phosphomannomutase: algC (S1361_16300), S1361_24545; mannose-1-phosphate guanylyltransferase / phosphomannomutase: hddC1 (S1361_07630).
3. D-Mannose 1-phosphate <=> GDP-mannose. GTP + D-Mannose 1-phosphate <=> Diphosphate + GDP-mannose (R00885, EC 2.7.7.13). Catalysed by mannose-1-phosphate guanylyltransferase: hddC2 (S1361_16350); mannose-1-phosphate guanylyltransferase / phosphomannomutase: hddC1.
4. GDP-mannose <=> GDP-4-dehydro-6-deoxy-D-mannose. GDP-mannose <=> GDP-4-dehydro-6-deoxy-D-mannose + H2O (R00888, EC 4.2.1.47). Catalysed by GDPmannose 4,6-dehydratase: gmd (S1361_34320).
5. GDP-4-dehydro-6-deoxy-D-mannose <=> GDP-4-amino-4,6-dideoxy-alpha-D-mannose. GDP-4-amino-4,6-dideoxy-alpha-D-mannose + 2-Oxoglutarate <=> GDP-4-dehydro-6-deoxy-D-mannose + L-Glutamate (R10460, EC 2.6.1.102). Catalysed by perosamine synthetase: arnB (S1361_34295).

Reaction sequence 33:
1. L-Glutamate <=> 4-Aminobutanoate. L-Glutamate <=> 4-Aminobutanoate + CO2 (R00261, EC 4.1.1.15). Catalysed by glutamate decarboxylase: gadB.
2. 4-Aminobutanoate <=> Succinate semialdehyde. 4-Aminobutanoate + 2-Oxoglutarate <=> Succinate semialdehyde + L-Glutamate (R01648, EC 2.6.1.19). Catalysed by 4-aminobutyrate aminotransferase: davT (S1361_32055); 4-aminobutyrate aminotransferase / (S)-3-amino-2-methylpropionate transaminase / 5-aminovalerate transaminase: gabT (S1361_28190).
3. Succinate semialdehyde <=> Succinate. Succinate semialdehyde + NAD+ + H2O <=> Succinate + NADH + H+ (R00713, EC 1.2.1.16). Catalysed by succinate-semialdehyde dehydrogenase / glutarate-semialdehyde dehydrogenase: gabD1 (S1361_06185), gabD2 (S1361_23865). Alternatively: Succinate semialdehyde + NADP+ + H2O <=> Succinate + NADPH + H+ (R00714, EC 1.2.1.16, 1.2.1.79). Catalysed by succinate-semialdehyde dehydrogenase / glutarate-semialdehyde dehydrogenase: gabD1, gabD2.

Reaction sequence 34:
1. IMP <=> N6-(1,2-Dicarboxyethyl)-AMP. GTP + IMP + L-Aspartate <=> GDP + Orthophosphate + N6-(1,2-Dicarboxyethyl)-AMP (R01135, EC 6.3.4.4). Catalysed by adenylosuccinate synthase: purA (S1361_21420).
2. N6-(1,2-Dicarboxyethyl)-AMP <=> AMP. N6-(1,2-Dicarboxyethyl)-AMP <=> Fumarate + AMP (R01083, EC 4.3.2.2). Catalysed by adenylosuccinate lyase: purB.
3. AMP <=> ADP. ATP + AMP <=> 2 ADP (R00127, EC 2.7.4.3). Catalysed by adenylate kinase: adk (S1361_23545).
4. ADP <=> ATP. ATP + NDP <=> ADP + Nucleoside triphosphate (R00331, EC 2.7.4.6). Catalysed by nucleoside-diphosphate kinase: ndkA.

Reaction sequence 35:
1. alpha-D-Glucose <=> alpha-D-Glucose 6-phosphate. Reaction R01786 (nanK, glkA1, glkA2, glkA3), as in step 1 of reaction sequence 6. Alternatively: Reaction R02189 (ppgK), as in step 1 of reaction sequence 6.
2. alpha-D-Glucose 6-phosphate <=> D-Glucose 1-phosphate. D-Glucose 1-phosphate <=> alpha-D-Glucose 6-phosphate (R00959, EC 5.4.2.2). Catalysed by phosphoglucomutase: pgm (S1361_02495).
3. D-Glucose 1-phosphate <=> UDP-glucose. UTP + D-Glucose 1-phosphate <=> Diphosphate + UDP-glucose (R00289, EC 2.7.7.9). Catalysed by UTP--glucose-1-phosphate uridylyltransferase: gtaB (S1361_17105).

Reaction sequence 36:
1. Choline <=> Betaine aldehyde. Choline + Oxygen <=> Betaine aldehyde + Hydrogen peroxide (R01022, EC 1.1.3.17). Catalysed by choline oxidase: codA1 (S1361_07790).
2. Betaine aldehyde <=> Betaine. Betaine aldehyde + NAD+ + H2O <=> Betaine + NADH + 2 H+ (R02565, EC 1.2.1.8). Catalysed by betaine-aldehyde dehydrogenase: gbsA1 (S1361_07780), gbsA2 (S1361_24085), prr1 (S1361_28065), prr2 (S1361_28140). Alternatively: Betaine aldehyde + NADP+ + H2O <=> Betaine + NADPH + 2 H+ (R02566, EC 1.2.1.8). Catalysed by betaine-aldehyde dehydrogenase: gbsA1, gbsA2, prr1, prr2. Alternatively: Betaine aldehyde + Oxygen + H2O <=> Betaine + Hydrogen peroxide (R08211, EC 1.1.3.17). Catalysed by choline oxidase: codA1.

Reaction sequence 37:
1. Glycine + Lipoylprotein <=> [Protein]-S8-aminomethyldihydrolipoyllysine + CO2 (R03425, EC 1.4.4.2). Catalysed by glycine cleavage system P protein (glycine dehydrogenase): gcvP (S1361_07580).
2. [Protein]-S8-aminomethyldihydrolipoyllysine + Tetrahydrofolate <=> Dihydrolipoylprotein + 5,10-Methylenetetrahydrofolate + Ammonia (R04125, EC 2.1.2.10). Catalysed by glycine cleavage system T protein (aminomethyltransferase): gcvT2 (S1361_27095).
3. Dihydrolipoylprotein <=> Lipoylprotein. Dihydrolipoylprotein + NAD+ <=> Lipoylprotein + NADH + H+ (R03815, EC 1.8.1.4). Catalysed by dihydrolipoyl dehydrogenase: pdhD, lpd.
4. From the substrate of step 2: Glycine + Tetrahydrofolate <=> Ammonia + 5,10-Methylenetetrahydrofolate. Glycine + Tetrahydrofolate + NAD+ <=> 5,10-Methylenetetrahydrofolate + Ammonia + CO2 + NADH + H+ (R01221, EC 1.4.1.27). Catalysed by glycine cleavage system P protein (glycine dehydrogenase): gcvP; dihydrolipoyl dehydrogenase: pdhD, lpd; glycine cleavage system T protein (aminomethyltransferase): gcvT2; glycine cleavage system H protein: gcvH (S1361_27090).

Reaction sequence 38:
1. D-Galactose <=> alpha-D-Galactose (R10619, EC 5.1.3.3). Catalysed by aldose 1-epimerase: mro1 (S1361_13255), mro2 (S1361_13340), S1361_21320.
2. alpha-D-Galactose <=> alpha-D-Galactose 1-phosphate. ATP + alpha-D-Galactose <=> ADP + alpha-D-Galactose 1-phosphate (R01092, EC 2.7.1.6). Catalysed by galactokinase: galK (S1361_16870).
3. alpha-D-Galactose 1-phosphate + UDP-glucose <=> UDP-alpha-D-galactose + D-Glucose 1-phosphate. UDP-glucose + alpha-D-Galactose 1-phosphate <=> D-Glucose 1-phosphate + UDP-alpha-D-galactose (R00955, EC 2.7.7.12). Catalysed by UDPglucose--hexose-1-phosphate uridylyltransferase: galT (S1361_16880).
4. UDP-alpha-D-galactose <=> UDP-glucose. UDP-glucose <=> UDP-alpha-D-galactose (R00291, EC 5.1.3.2). Catalysed by UDP-glucose 4-epimerase: galE2 (S1361_16105), galE3 (S1361_16875), galE4_1 (S1361_22370), galE5 (S1361_33230).

Reaction sequence 39:
1. 3-Methyl-2-oxobutanoic acid + Acetyl-CoA <=> alpha-Isopropylmalate. alpha-Isopropylmalate + CoA <=> Acetyl-CoA + 3-Methyl-2-oxobutanoic acid + H2O (R01213, EC 2.3.3.13). Catalysed by 2-isopropylmalate synthase: leuA1 (S1361_13820), leuA2 (S1361_27045), leuA3 (S1361_27435).
2. alpha-Isopropylmalate => (2R,3S)-3-Isopropylmalate. alpha-Isopropylmalate <=> 2-Isopropylmaleate + H2O (R03968, EC 4.2.1.33). Catalysed by 3-isopropylmalate/(R)-2-methylmalate dehydratase large subunit: leuC (S1361_27630); 3-isopropylmalate/(R)-2-methylmalate dehydratase small subunit: leuD (S1361_27635). Then: (2R,3S)-3-Isopropylmalate <=> 2-Isopropylmaleate + H2O (R04001, EC 4.2.1.33). Catalysed by 3-isopropylmalate/(R)-2-methylmalate dehydratase large subunit: leuC; 3-isopropylmalate/(R)-2-methylmalate dehydratase small subunit: leuD.
3. (2R,3S)-3-Isopropylmalate <=> 4-Methyl-2-oxopentanoate. (2R,3S)-3-Isopropylmalate + NAD+ <=> (2S)-2-Isopropyl-3-oxosuccinate + NADH + H+ (R04426, EC 1.1.1.85). Catalysed by 3-isopropylmalate dehydrogenase: leuB (S1361_27395). Then: 4-Methyl-2-oxopentanoate + CO2 <=> (2S)-2-Isopropyl-3-oxosuccinate (R01652). Non-enzymatic.

Reaction sequence 40:
1. Octanoyl-[acp] <=> [Lipoyl-carrier protein E2]-N6-octanoyl-L-lysine. Octanoyl-[acp] + Lipoyl-carrier protein E2 <=> [Lipoyl-carrier protein E2]-N6-octanoyl-L-lysine + Acyl-carrier protein (R12427, EC 2.3.1.181). Catalysed by lipoyl(octanoyl) transferase: lipB (S1361_12020).
2. [Lipoyl-carrier protein E2]-N6-octanoyl-L-lysine <=> Enzyme N6-(dihydrolipoyl)lysine. [Lipoyl-carrier protein E2]-N6-octanoyl-L-lysine + [Fe-S] cluster scaffold protein carrying a [4Fe-4S]2+ cluster + 2 S-Adenosyl-L-methionine + 2 Reduced [2Fe-2S] ferredoxin + 8 H+ <=> Enzyme N6-(dihydrolipoyl)lysine + [Fe-S] cluster scaffold protein + 2 Hydrogen sulfide + 4 Fe2+ + 2 L-Methionine + 2 5'-Deoxyadenosine + 2 Oxidized [2Fe-2S] ferredoxin (R12423, EC 2.8.1.8). Catalysed by lipoyl synthase: lipA (S1361_12025).
3. From the substrate of step 1: Octanoyl-[acp] <=> [Glycine cleavage system H]-N6-octanoyl-L-lysine. Octanoyl-[acp] + Glycine cleavage system H <=> [Glycine cleavage system H]-N6-octanoyl-L-lysine + Acyl-carrier protein (R12428, EC 2.3.1.181). Catalysed by lipoyl(octanoyl) transferase: lipB.
4. [Glycine cleavage system H]-N6-octanoyl-L-lysine <=> Dihydrolipoylprotein. [Glycine cleavage system H]-N6-octanoyl-L-lysine + [Fe-S] cluster scaffold protein carrying a [4Fe-4S]2+ cluster + 2 S-Adenosyl-L-methionine + 2 Reduced [2Fe-2S] ferredoxin + 8 H+ <=> Dihydrolipoylprotein + [Fe-S] cluster scaffold protein + 2 Hydrogen sulfide + 4 Fe2+ + 2 L-Methionine + 2 5'-Deoxyadenosine + 2 Oxidized [2Fe-2S] ferredoxin (R12424, EC 2.8.1.8). Catalysed by lipoyl synthase: lipA.

Reaction sequence 41:
1. L-Ornithine <=> L-Glutamate 5-semialdehyde. L-Ornithine + 2-Oxoglutarate <=> L-Glutamate 5-semialdehyde + L-Glutamate (R00667, EC 2.6.1.13). Catalysed by ornithine--oxo-acid transaminase: rocD1 (S1361_06775), rocD2 (S1361_24155), argD2 (S1361_33320).
2. L-Glutamate 5-semialdehyde <=> (S)-1-Pyrroline-5-carboxylate. L-Glutamate 5-semialdehyde <=> (S)-1-Pyrroline-5-carboxylate + H2O (R03314). Non-enzymatic.
3. (S)-1-Pyrroline-5-carboxylate <=> L-Proline. L-Proline + NAD+ <=> (S)-1-Pyrroline-5-carboxylate + NADH + H+ (R01248, EC 1.5.1.2). Catalysed by pyrroline-5-carboxylate reductase: proC (S1361_22310). Alternatively: L-Proline + NADP+ <=> (S)-1-Pyrroline-5-carboxylate + NADPH + H+ (R01251, EC 1.5.1.2). Catalysed by pyrroline-5-carboxylate reductase: proC.
4. L-Proline <=> (S)-1-Pyrroline-5-carboxylate. L-Proline + Quinone <=> (S)-1-Pyrroline-5-carboxylate + Hydroquinone (R01253, EC 1.5.5.2). Catalysed by proline dehydrogenase: fadM1_1 (S1361_20410).

Reaction sequence 42:
1. GMP <=> Guanosine. GMP + H2O <=> Guanosine + Orthophosphate (R01227, EC 3.1.3.5). Catalysed by 5'-nucleotidase: yhcR; 5'-nucleotidase: nagD.
2. Guanosine <=> Guanine. Guanosine + Orthophosphate <=> Guanine + alpha-D-Ribose 1-phosphate (R02147, EC 2.4.2.1). Catalysed by purine-nucleoside phosphorylase: punA; purine-nucleoside/S-methyl-5'-thioadenosine phosphorylase / adenosine deaminase: yfiH.
3. Guanine <=> Xanthine. Guanine + H2O <=> Xanthine + Ammonia (R01676, EC 3.5.4.3). Catalysed by guanine deaminase: guaD (S1361_29375).
4. Xanthine <=> Urate. Reaction R02103 (xdhA1, xdhA2, hcrB1, hcrB2, cutS, kdhB), as in step 1 of reaction sequence 18.

Reaction sequence 43:
1. 3-Phospho-D-glycerate <=> 3-Phosphonooxypyruvate. 3-Phospho-D-glycerate + NAD+ <=> 3-Phosphonooxypyruvate + NADH + H+ (R01513, EC 1.1.1.95). Catalysed by D-3-phosphoglycerate dehydrogenase / 2-oxoglutarate reductase: yoaD (S1361_14495), serA1 (S1361_27335).
2. 3-Phosphonooxypyruvate <=> O-Phospho-L-serine. O-Phospho-L-serine + 2-Oxoglutarate <=> 3-Phosphonooxypyruvate + L-Glutamate (R04173, EC 2.6.1.52). Catalysed by phosphoserine aminotransferase: serC (S1361_17895).
3. O-Phospho-L-serine <=> L-Serine. O-Phospho-L-serine + H2O <=> L-Serine + Orthophosphate (R00582, EC 3.1.3.3). Catalysed by phosphoserine phosphatase: serB1 (S1361_09940).

Reaction sequence 44:
1. Dimethylallyl diphosphate + Isopentenyl diphosphate <=> Geranyl diphosphate. Dimethylallyl diphosphate + Isopentenyl diphosphate <=> Diphosphate + Geranyl diphosphate (R01658, EC 2.5.1.1). Catalysed by geranylgeranyl diphosphate synthase, type I: S1361_03165, S1361_26005, S1361_33290.
2. Geranyl diphosphate + Isopentenyl diphosphate <=> trans,trans-Farnesyl diphosphate. Geranyl diphosphate + Isopentenyl diphosphate <=> Diphosphate + trans,trans-Farnesyl diphosphate (R02003, EC 2.5.1.10). Catalysed by geranylgeranyl diphosphate synthase, type I: S1361_03165, S1361_26005, S1361_33290.
3. trans,trans-Farnesyl diphosphate + Isopentenyl diphosphate <=> Geranylgeranyl diphosphate. trans,trans-Farnesyl diphosphate + Isopentenyl diphosphate <=> Diphosphate + Geranylgeranyl diphosphate (R02061, EC 2.5.1.29). Catalysed by geranylgeranyl diphosphate synthase, type I: S1361_03165, S1361_26005, S1361_33290.

Reaction sequence 45:
1. L-Glutamate <=> L-Glutamyl 5-phosphate. ATP + L-Glutamate <=> ADP + L-Glutamyl 5-phosphate (R00239, EC 2.7.2.11). Catalysed by glutamate 5-kinase: proB (S1361_14160).
2. L-Glutamyl 5-phosphate <=> L-Glutamate 5-semialdehyde. L-Glutamate 5-semialdehyde + Orthophosphate + NADP+ <=> L-Glutamyl 5-phosphate + NADPH + H+ (R03313, EC 1.2.1.41). Catalysed by glutamate-5-semialdehyde dehydrogenase: proA (S1361_14150).
3. L-Glutamate 5-semialdehyde <=> (S)-1-Pyrroline-5-carboxylate. L-Glutamate 5-semialdehyde <=> (S)-1-Pyrroline-5-carboxylate + H2O (R03314). Non-enzymatic.
4. (S)-1-Pyrroline-5-carboxylate <=> L-Proline. Reaction R01251 (proC), as in step 3 of reaction sequence 41.

Reaction sequence 46:
1. Propanoyl-CoA <=> (S)-Methylmalonyl-CoA. ATP + Propanoyl-CoA + HCO3- <=> ADP + Orthophosphate + (S)-Methylmalonyl-CoA (R01859, EC 6.4.1.3). Catalysed by acetyl-CoA/propionyl-CoA/long-chain acyl-CoA carboxylase, biotin carboxylase, biotin carboxyl carrier protein: accC (S1361_24570); propionyl-CoA/long-chain acyl-CoA carboxylase carboxyl transferase subunit: accD1 (S1361_24590); acyl-CoA carboxylase epsilon subunit: S1361_24585.
2. (S)-Methylmalonyl-CoA <=> (R)-Methylmalonyl-CoA. (R)-Methylmalonyl-CoA <=> (S)-Methylmalonyl-CoA (R02765, EC 5.1.99.1). Catalysed by methylmalonyl-CoA/ethylmalonyl-CoA epimerase: S1361_26660.
3. (R)-Methylmalonyl-CoA <=> Succinyl-CoA (R00833, EC 5.4.99.2). Catalysed by methylmalonyl-CoA mutase: mutB (S1361_29535), mutA (S1361_29540); methylmalonyl-CoA mutase, N-terminal domain: scpA3 (S1361_24325); methylmalonyl-CoA mutase, C-terminal domain: scpA5 (S1361_29945).

Reaction sequence 47:
1. Pyruvate + Thiamin diphosphate => 2-(alpha-Hydroxyethyl)thiamine diphosphate. Pyruvate + Thiamin diphosphate <=> 2-(alpha-Hydroxyethyl)thiamine diphosphate + CO2 (R00014, EC 1.2.4.1, 2.2.1.6). Catalysed by pyruvate dehydrogenase E1 component: aceE1 (S1361_11980), aceE2 (S1361_13170); acetolactate synthase I/II/III large subunit: ilvB1, ilvI, ilvB2; acetolactate synthase I/III small subunit: ilvH.
2. 2-(alpha-Hydroxyethyl)thiamine diphosphate + Enzyme N6-(lipoyl)lysine <=> [Dihydrolipoyllysine-residue acetyltransferase] S-acetyldihydrolipoyllysine + Thiamin diphosphate (R03270, EC 1.2.4.1). Catalysed by pyruvate dehydrogenase E1 component: aceE1, aceE2.
3. [Dihydrolipoyllysine-residue acetyltransferase] S-acetyldihydrolipoyllysine => Acetyl-CoA + Enzyme N6-(dihydrolipoyl)lysine. Acetyl-CoA + Enzyme N6-(dihydrolipoyl)lysine <=> CoA + [Dihydrolipoyllysine-residue acetyltransferase] S-acetyldihydrolipoyllysine (R02569, EC 2.3.1.12). Catalysed by pyruvate dehydrogenase E2 component (dihydrolipoyllysine-residue acetyltransferase): dlaT (S1361_11970).
- Alternative to steps 1-3: Pyruvate <=> Acetyl-CoA. Pyruvate + CoA + NAD+ <=> Acetyl-CoA + CO2 + NADH + H+ (R00209, EC 1.2.1.104). Catalysed by pyruvate dehydrogenase E1 component: aceE1, aceE2; dihydrolipoyl dehydrogenase: pdhD, lpd; pyruvate dehydrogenase E2 component (dihydrolipoyllysine-residue acetyltransferase): dlaT. Alternatively: 2 Reduced ferredoxin + Acetyl-CoA + CO2 + 2 H+ <=> 2 Oxidized ferredoxin + Pyruvate + CoA (R01196, EC 1.2.7.11). Catalysed by 2-oxoglutarate/2-oxoacid ferredoxin oxidoreductase subunit alpha: korA; 2-oxoglutarate/2-oxoacid ferredoxin oxidoreductase subunit beta: korB.
4. Enzyme N6-(dihydrolipoyl)lysine <=> Enzyme N6-(lipoyl)lysine. Reaction R07618 (pdhD, lpd), as in step 6 of reaction sequence 2.

Reaction sequence 48:
1. Phosphatidate <=> CDP-diacylglycerol. CTP + Phosphatidate <=> Diphosphate + CDP-diacylglycerol (R01799, EC 2.7.7.41). Catalysed by phosphatidate cytidylyltransferase: cdsA (S1361_27980).
2. CDP-diacylglycerol <=> Phosphatidylserine. CDP-diacylglycerol + L-Serine <=> CMP + Phosphatidylserine (R01800, EC 2.7.8.8). Catalysed by CDP-diacylglycerol---serine O-phosphatidyltransferase: S1361_32225.
3. Phosphatidylserine <=> Phosphatidylethanolamine. Phosphatidylserine <=> Phosphatidylethanolamine + CO2 (R02055, EC 4.1.1.65). Catalysed by phosphatidylserine decarboxylase: S1361_32230.

Reaction sequence 49 (genes listed for only part of it):
1. Putrescine <=> N-Acetylputrescine. Reaction R01156. No gene is listed for this step.
2. N-Acetylputrescine <=> N4-Acetylaminobutanal. N-Acetylputrescine + H2O + Oxygen <=> N4-Acetylaminobutanal + Ammonia + Hydrogen peroxide (R04025, EC 1.4.3.4). Catalysed by monoamine oxidase: rebO (S1361_18115).
3. N4-Acetylaminobutanal <=> 4-Acetamidobutanoate. N4-Acetylaminobutanal + NAD+ + H2O <=> 4-Acetamidobutanoate + NADH + H+ (R05050, EC 1.2.1.3). Catalysed by aldehyde dehydrogenase (NAD+): ald1 (S1361_01585), alkH (S1361_03365), S1361_09435, geoB1 (S1361_12840), yfmT (S1361_21955), aldA (S1361_24525).
4. 4-Acetamidobutanoate <=> 4-Aminobutanoate. Reaction R01987. No gene is listed for this step.

Reaction sequence 50:
1. L-Serine + L-Homocysteine <=> L-Cystathionine. L-Serine + L-Homocysteine <=> L-Cystathionine + H2O (R01290, EC 4.2.1.22). Catalysed by cystathionine beta-synthase: cbs (S1361_16575).
2. L-Cystathionine <=> L-Cysteine. L-Cystathionine + H2O <=> L-Cysteine + Ammonia + 2-Oxobutanoate (R01001, EC 4.4.1.1). Catalysed by cystathionine gamma-lyase: mdeA2 (S1361_19880).

Reaction sequence 51:
1. Acetyl-CoA <=> Acetyl phosphate. Acetyl-CoA + Orthophosphate <=> CoA + Acetyl phosphate (R00230, EC 2.3.1.8). Catalysed by phosphate acetyltransferase: pta (S1361_26785).
2. Acetyl phosphate <=> Acetate. ATP + Acetate <=> ADP + Acetyl phosphate (R00315, EC 2.7.2.1). Catalysed by acetate kinase: ackA (S1361_26780).

Reaction sequence 52 (genes listed for only part of it):
1. Acetyl-CoA <=> Pyruvate. Reaction R01196 (korA, korB), as in the alternative to steps 1-3 of reaction sequence 47.
2. Pyruvate <=> Phosphoenolpyruvate. ATP + Pyruvate + Orthophosphate <=> AMP + Phosphoenolpyruvate + Diphosphate (R00206, EC 2.7.9.1). Catalysed by pyruvate, orthophosphate dikinase: ppdK1 (S1361_13665), ppdK2 (S1361_31945).
3. Phosphoenolpyruvate <=> Oxaloacetate. Orthophosphate + Oxaloacetate <=> H2O + Phosphoenolpyruvate + CO2 (R00345, EC 4.1.1.31). Catalysed by phosphoenolpyruvate carboxylase: ppc (S1361_16825).
- Alternative to steps 2-3: Pyruvate <=> Oxaloacetate. ATP + Pyruvate + HCO3- <=> ADP + Orthophosphate + Oxaloacetate (R00344, EC 6.4.1.1). Catalysed by pyruvate carboxylase: cfiB (S1361_35920).
4. Oxaloacetate <=> (S)-Malate. Reaction R00342 (mdh), as in step 10 of reaction sequence 2.
5. (S)-Malate <=> Fumarate. Reaction R01082 (fumB, fumC), as in step 9 of reaction sequence 2.
6. Fumarate <=> Succinate. Reaction R02164 (sdhA, frdA1, frdA2, sdhB1, sdhB2, frdB, S1361_24245, S1361_34650, S1361_24240), as in step 8 of reaction sequence 2.
7. Succinate <=> Succinyl-CoA. Reaction R00405 (sucD, sucC), as in step 7 of reaction sequence 2.
8. Succinyl-CoA <=> 2-Oxoglutarate. Reaction R01197 (korA, korB), as in the alternative to steps 4-5 of reaction sequence 2.
9. 2-Oxoglutarate <=> Isocitrate. Reaction R00267 (icd), as in step 3 of reaction sequence 2.
10. Isocitrate <=> cis-Aconitate. Reaction R01900 (acnA), as in step 2 of reaction sequence 2.
11. cis-Aconitate <=> Citrate. Reaction R01325 (acnA), as in step 2 of reaction sequence 2.
12. Citrate <=> (3S)-Citryl-CoA. Reaction R01322. No gene is listed for this step.
13. (3S)-Citryl-CoA <=> Oxaloacetate + Acetyl-CoA. Reaction R00354. No gene is listed for this step.

Reaction sequence 53 (genes listed for only part of it):
1. Uroporphyrinogen III <=> Precorrin 2. Reaction R03194 (cysG), as in step 6 of reaction sequence 14.
2. Precorrin 2 <=> Sirohydrochlorin. Reaction R03947 (cysG), as in step 7 of reaction sequence 14.
3. Sirohydrochlorin <=> Cobalt-sirohydrochlorin. Sirohydrochlorin + Cobalt ion <=> Cobalt-sirohydrochlorin + 2 H+ (R05807, EC 4.99.1.3). Catalysed by sirohydrochlorin cobaltochelatase: cbiX1 (S1361_10195).
4. Cobalt-sirohydrochlorin <=> Cobalt-factor III. Cobalt-sirohydrochlorin + S-Adenosyl-L-methionine <=> Cobalt-factor III + S-Adenosyl-L-homocysteine (R05808, EC 2.1.1.151). Catalysed by precorrin-2/cobalt-factor-2 C20-methyltransferase: cbiL (S1361_10170).
5. Cobalt-factor III <=> Cobalt-precorrin 4. S-Adenosyl-L-methionine + Cobalt-factor III + Reduced acceptor <=> S-Adenosyl-L-homocysteine + Cobalt-precorrin 4 + Acceptor (R11580, EC 2.1.1.272). Catalysed by cobalt-precorrin 5A hydrolase / cobalt-factor III methyltransferase / precorrin-3B C17-methyltransferase: cbiH (S1361_10190).
6. Cobalt-precorrin 4 <=> Cobalt-precorrin 5A. Cobalt-precorrin 4 + S-Adenosyl-L-methionine <=> Cobalt-precorrin 5A + S-Adenosyl-L-homocysteine (R05810, EC 2.1.1.271). Catalysed by precorrin-4/cobalt-precorrin-4 C11-methyltransferase: cbiF (S1361_10180).
7. Cobalt-precorrin 5A <=> Cobalt-precorrin 5B. Cobalt-precorrin 5A + H2O <=> Cobalt-precorrin 5B + Acetaldehyde (R07772, EC 3.7.1.12). Catalysed by cobalt-precorrin 5A hydrolase / cobalt-factor III methyltransferase / precorrin-3B C17-methyltransferase: cbiH.
8. Cobalt-precorrin 5B <=> Cobalt-precorrin 6. Reaction R07773. No gene is listed for this step.
9. Cobalt-precorrin 6 <=> Cobalt-dihydro-precorrin 6. Cobalt-precorrin 6 + NADH + H+ <=> Cobalt-dihydro-precorrin 6 + NAD+ (R05812, EC 1.3.1.106). Catalysed by precorrin-6A/cobalt-precorrin-6A reductase: cobK (S1361_04335).
10. Cobalt-dihydro-precorrin 6 <=> Cobalt-precorrin 7. Cobalt-dihydro-precorrin 6 + S-Adenosyl-L-methionine <=> Cobalt-precorrin 7 + S-Adenosyl-L-homocysteine + CO2 (R07774, EC 2.1.1.196). Catalysed by precorrin-6B C5,15-methyltransferase / cobalt-precorrin-6B C5,C15-methyltransferase: cobL1 (S1361_08555), cobL2 (S1361_10185).
11. Cobalt-precorrin 7 <=> Cobalt-precorrin 8. Cobalt-precorrin 7 + S-Adenosyl-L-methionine <=> Cobalt-precorrin 8 + S-Adenosyl-L-homocysteine (R07775, EC 2.1.1.289). Catalysed by precorrin-6B C5,15-methyltransferase / cobalt-precorrin-6B C5,C15-methyltransferase: cobL1, cobL2.
12. Cobalt-precorrin 8 <=> Cobyrinate (R05814, EC 5.4.99.60). Catalysed by precorrin-8X/cobalt-precorrin-8 methylmutase: cobH (S1361_04330).
13. Cobyrinate <=> Cob(II)yrinate a,c diamide. Cobyrinate + 2 L-Glutamine + 2 ATP + 2 H2O <=> Cob(II)yrinate a,c diamide + 2 L-Glutamate + 2 ADP + 2 Orthophosphate (R05815, EC 6.3.5.11). Catalysed by cobyrinic acid a,c-diamide synthase: cobB1 (S1361_10165).

Reaction sequence 54 (genes listed for only part of it):
1. GTP <=> Formamidopyrimidine nucleoside triphosphate. GTP + H2O <=> Formamidopyrimidine nucleoside triphosphate (R00428, EC 3.5.4.16). Catalysed by GTP cyclohydrolase IA: folE1 (S1361_01995), folE2 (S1361_22025).
2. Formamidopyrimidine nucleoside triphosphate <=> 2,5-Diaminopyrimidine nucleoside triphosphate. Formamidopyrimidine nucleoside triphosphate + H2O <=> 2,5-Diaminopyrimidine nucleoside triphosphate + Formate (R05046, EC 3.5.4.16). Catalysed by GTP cyclohydrolase IA: folE1, folE2.
3. 2,5-Diaminopyrimidine nucleoside triphosphate <=> 2,5-Diamino-6-(5'-triphosphoryl-3',4'-trihydroxy-2'-oxopentyl)-amino-4-oxopyrimidine (R05048, EC 3.5.4.16). Catalysed by GTP cyclohydrolase IA: folE1, folE2.
4. 2,5-Diamino-6-(5'-triphosphoryl-3',4'-trihydroxy-2'-oxopentyl)-amino-4-oxopyrimidine <=> 7,8-Dihydroneopterin 3'-triphosphate. 7,8-Dihydroneopterin 3'-triphosphate + H2O <=> 2,5-Diamino-6-(5'-triphosphoryl-3',4'-trihydroxy-2'-oxopentyl)-amino-4-oxopyrimidine (R04639, EC 3.5.4.16). Catalysed by GTP cyclohydrolase IA: folE1, folE2.
5. 7,8-Dihydroneopterin 3'-triphosphate <=> Dihydroneopterin phosphate. Reaction R04638. No gene is listed for this step.
6. Dihydroneopterin phosphate <=> 7,8-Dihydroneopterin. Reaction R04621. No gene is listed for this step.
- Alternative to steps 5-6: 7,8-Dihydroneopterin 3'-triphosphate <=> 7,8-Dihydroneopterin. 7,8-Dihydroneopterin 3'-triphosphate + 3 H2O <=> 7,8-Dihydroneopterin + 3 Orthophosphate (R04620, EC 3.1.3.1). Catalysed by alkaline phosphatase D: phoD1 (S1361_07045), pld (S1361_11395), phoD2 (S1361_14195).
7. 7,8-Dihydroneopterin <=> 6-(Hydroxymethyl)-7,8-dihydropterin. 7,8-Dihydroneopterin <=> Glycolaldehyde + 6-(Hydroxymethyl)-7,8-dihydropterin (R03504, EC 4.1.2.25). Catalysed by 7,8-dihydroneopterin aldolase/epimerase/oxygenase: folB (S1361_22040).
8. 6-(Hydroxymethyl)-7,8-dihydropterin <=> 6-Hydroxymethyl-7,8-dihydropterin diphosphate. ATP + 6-(Hydroxymethyl)-7,8-dihydropterin <=> AMP + 6-Hydroxymethyl-7,8-dihydropterin diphosphate (R03503, EC 2.7.6.3). Catalysed by 2-amino-4-hydroxy-6-hydroxymethyldihydropteridine diphosphokinase: folK (S1361_22035).
9. From the product of step 7: 6-(Hydroxymethyl)-7,8-dihydropterin <=> Dihydropteroate. 6-(Hydroxymethyl)-7,8-dihydropterin + 4-Aminobenzoate <=> Dihydropteroate + H2O (R03066, EC 2.5.1.15). Catalysed by dihydropteroate synthase: folP1 (S1361_22050).
10. From the product of step 8: 6-Hydroxymethyl-7,8-dihydropterin diphosphate <=> Dihydropteroate. 6-Hydroxymethyl-7,8-dihydropterin diphosphate + 4-Aminobenzoate <=> Diphosphate + Dihydropteroate (R03067, EC 2.5.1.15). Catalysed by dihydropteroate synthase: folP1.
11. Dihydropteroate <=> Dihydrofolate. ATP + Dihydropteroate + L-Glutamate <=> ADP + Orthophosphate + Dihydrofolate (R02237, EC 6.3.2.12, 6.3.2.17). Catalysed by dihydrofolate synthase / folylpolyglutamate synthase: fgs (S1361_14325).
12. Dihydrofolate <=> Tetrahydrofolate. Reaction R00936 or R00939. No gene is listed for this step.

Reaction sequence 55 (genes listed for only part of it):
1. L-Glutamate <=> L-Glutamyl-tRNA(Glu). tRNA(Glu) + L-Glutamate + ATP <=> L-Glutamyl-tRNA(Glu) + Diphosphate + AMP (R05578, EC 6.1.1.17). Catalysed by glutamyl-tRNA synthetase: gltX (S1361_27575).
2. L-Glutamyl-tRNA(Glu) <=> (S)-4-Amino-5-oxopentanoate. Reaction R04109 (hemA), as in step 1 of reaction sequence 12.
3. (S)-4-Amino-5-oxopentanoate <=> 5-Aminolevulinate. Reaction R02272 (hemL1, kat, hemL2), as in step 2 of reaction sequence 12.
4. 5-Aminolevulinate <=> Porphobilinogen. Reaction R00036 (hemB), as in step 3 of reaction sequence 12.
5. Porphobilinogen <=> Hydroxymethylbilane. Reaction R00084 (hemC1, hemC2), as in step 4 of reaction sequence 12.
6. Hydroxymethylbilane <=> Uroporphyrinogen III. Reaction R03165 (S1361_15965), as in step 5 of reaction sequence 12.
7. Uroporphyrinogen III <=> Coproporphyrinogen III. Reaction R03197 (hemE), as in step 6 of reaction sequence 12.
8. Coproporphyrinogen III <=> Protoporphyrinogen IX. Reaction R03220 or R06895. No gene is listed for this step.
9. Protoporphyrinogen IX <=> Protoporphyrin. Protoporphyrinogen IX + 3 Oxygen <=> Protoporphyrin + 3 Hydrogen peroxide (R03222, EC 1.3.3.4). Catalysed by protoporphyrinogen/coproporphyrinogen III oxidase: hemY. Alternatively: Protoporphyrinogen IX + 3 Quinone <=> Protoporphyrin + 3 Hydroquinone (R09489, EC 1.3.5.3). Catalysed by menaquinone-dependent protoporphyrinogen oxidase: hemG (S1361_31930).
10. Protoporphyrin <=> Heme. Protoporphyrin + Fe2+ <=> Heme + 2 H+ (R00310, EC 4.98.1.1). Catalysed by protoporphyrin/coproporphyrin ferrochelatase: hemH.

Reaction sequence 56 (genes listed for only part of it):
1. Uroporphyrinogen III <=> Precorrin 2. Reaction R03194 (cysG), as in step 6 of reaction sequence 14.
2. Precorrin 2 <=> Precorrin 3A. S-Adenosyl-L-methionine + Precorrin 2 <=> S-Adenosyl-L-homocysteine + Precorrin 3A + H+ (R03948, EC 2.1.1.130). Catalysed by precorrin-2/cobalt-factor-2 C20-methyltransferase: cbiL.
3. Precorrin 3A <=> Precorrin 3B. Reaction R05217. No gene is listed for this step.
4. Precorrin 3B <=> Precorrin 4. S-Adenosyl-L-methionine + Precorrin 3B <=> S-Adenosyl-L-homocysteine + Precorrin 4 (R05180, EC 2.1.1.131). Catalysed by cobalt-precorrin 5A hydrolase / cobalt-factor III methyltransferase / precorrin-3B C17-methyltransferase: cbiH.
5. Precorrin 4 <=> Precorrin 5. S-Adenosyl-L-methionine + Precorrin 4 <=> S-Adenosyl-L-homocysteine + Precorrin 5 (R05181, EC 2.1.1.133). Catalysed by precorrin-4/cobalt-precorrin-4 C11-methyltransferase: cbiF.
6. Precorrin 5 <=> Precorrin 6X. Precorrin 6X + Acetate + S-Adenosyl-L-homocysteine <=> Precorrin 5 + S-Adenosyl-L-methionine + H2O (R05219, EC 2.1.1.152). Catalysed by precorrin-6A synthase: S1361_33525.
7. Precorrin 6X <=> Precorrin 6Y. Precorrin 6Y + NADP+ <=> Precorrin 6X + NADPH + H+ (R05150, EC 1.3.1.54). Catalysed by precorrin-6A/cobalt-precorrin-6A reductase: cobK.
8. Precorrin 6Y <=> Precorrin 8X. 2 S-Adenosyl-L-methionine + Precorrin 6Y <=> 2 S-Adenosyl-L-homocysteine + Precorrin 8X + CO2 (R05149, EC 2.1.1.132). Catalysed by precorrin-6B C5,15-methyltransferase / cobalt-precorrin-6B C5,C15-methyltransferase: cobL1, cobL2.
9. Precorrin 8X <=> Hydrogenobyrinate (R05177, EC 5.4.99.61). Catalysed by precorrin-8X/cobalt-precorrin-8 methylmutase: cobH.
10. Hydrogenobyrinate <=> Hydrogenobyrinate a,c diamide. Hydrogenobyrinate + 2 L-Glutamine + 2 ATP + 2 H2O <=> Hydrogenobyrinate a,c diamide + 2 Orthophosphate + 2 L-Glutamate + 2 ADP (R05224, EC 6.3.5.9). Catalysed by cobyrinic acid a,c-diamide synthase: cobB1.
11. Hydrogenobyrinate a,c diamide <=> Cob(II)yrinate a,c diamide. Hydrogenobyrinate a,c diamide + Cobalt ion + ATP + H2O <=> Cob(II)yrinate a,c diamide + Orthophosphate + ADP + H+ (R05227, EC 6.6.1.2). Catalysed by cobaltochelatase CobN: cobN (S1361_10150).

Reaction sequence 57:
1. L-Lysine <=> 5-Aminopentanamide. L-Lysine + Oxygen <=> 5-Aminopentanamide + CO2 + H2O (R00449, EC 1.13.12.2). Catalysed by lysine 2-monooxygenase: iaaM (S1361_08065).
2. 5-Aminopentanamide <=> 5-Aminopentanoate. 5-Aminopentanamide + H2O <=> 5-Aminopentanoate + Ammonia (R02273, EC 3.5.1.30). Catalysed by 5-aminopentanamidase: ramA (S1361_08070).
3. 5-Aminopentanoate <=> 5-Oxopentanoate. 5-Aminopentanoate + 2-Oxoglutarate <=> 5-Oxopentanoate + L-Glutamate (R02274, EC 2.6.1.48). Catalysed by 4-aminobutyrate aminotransferase / (S)-3-amino-2-methylpropionate transaminase / 5-aminovalerate transaminase: gabT.

Name of this pathway: Metabolic pathways - Streptomyces cyanogenus
KEGG pathway scyg01100
